One subsystem of 2016_01_26_model (marichards/methanococcus), a genome-scale metabolic model of an organism or community that the file does not name: 7 reactions and 6 genes.

1. (S)-3-Hydroxy-3-methylglutaryl-CoA acetoacetyl-CoA-lyase, EC 2.3.3.10, 4.1.3.5
   Acetyl-CoA + H2O + Acetoacetyl-CoA => H+ + CoA + HMG-CoA  (cytosol)
   Genes: mmp1211
   KEGG R01978

2. (R)-Mevalonate:NADP+ oxidoreductase (CoA acylating), EC 1.1.1.34
   2 H+ + 2 NADPH + HMG-CoA => CoA + 2 NADP + Mevalonic acid  (cytosol)
   Genes: mmp0087
   KEGG R02082

3. ATP:(R)-mevalonate 5-phosphotransferase, EC 2.7.1.36
   ATP + Mevalonic acid <=> ADP + 5-phosphomevalonate  (cytosol)
   Genes: mmp1335
   KEGG R02245

4. 5-diphosphomevalonate carboxylase, EC 4.1.1.33
   5-phosphomevalonate <=> CO2 + Isopentenyl phosphate  (cytosol)

5. Isopentenyl phosphate kinase
   Phosphate + Isopentenyl phosphate <=> Isopentenyldiphosphate  (cytosol)
   Genes: mmp1645

6. Isopentenyl-diphosphate delta3-delta2-isomerase, EC 5.3.3.2
   Isopentenyldiphosphate <=> DMAPP  (cytosol)
   Genes: mmp0043
   KEGG R01123

7. sn-Glycerol-3-phosphate:NAD+ 2-oxidoreductase, EC 1.1.1.8, 1.1.1.94, 1.1.1.261
   H+ + NADH + Glycerone-phosphate <=> NAD + Glycerol-3-phosphate  (cytosol)
   Genes: mmp0225
   KEGG R00842

Genes: mmp1335, mmp0043, mmp1211, mmp0225, mmp0087, mmp1645

Subsystem: Isoprenoid Biosynthesis; Archaeal Lipids